Fatty acid elongation in Francisella tularensis subsp. novicida
Subsystem of 264.27 (emmamglass/Bacterial_Pathogens_GENRE_Database), a genome-scale metabolic model of Francisella tularensis subsp. novicida. It holds 19 reactions and 3 genes.
The model file names no subsystems; reactions are grouped by the subsystem or pathway that their identifiers have in BiGG, VMH, KEGG or MetaCyc, so a group may be only a fragment of its pathway.
Gene identifiers with a prefix, such as dex:HWD60_13890, appear to be sequence matches in KEGG and can belong to other species.

1. (3S)-3-Hydroxyacyl-CoA hydro-lyase (rxn06216_c), EC 4.2.1.-, 4.2.1.134, 4.2.1.17
   (S)-3-Hydroxyacyl-CoA <=> trans-2-Enoyl-CoA + H2O  (cytosol)
   Genes: dex:HWD60_13890

2. 3-Hydroxyacyl-Coa Dehydrogenase (C16:0) (rxn34739_c), EC 1.1.1.211, 1.1.1.35
   3-Oxopalmitoyl-CoA + NADH + H+ <=> NAD + (S)-3-Hydroxyhexadecanoyl-CoA  (cytosol)
   Genes: ftn:FTN_1438

3. Enoyl-Coa Hydratase (C16:0) (rxn34733_c), EC 4.2.1.17, 4.2.1.74
   (S)-3-Hydroxyhexadecanoyl-CoA <=> (2E)-Hexadecenoyl-CoA + H2O  (cytosol)
   Genes: dex:HWD60_13890

4. 3-Hydroxyacyl-Coa Dehydrogenase (C10:0) (rxn34736_c), EC 1.1.1.211, 1.1.1.35
   3-Oxodecanoyl-CoA + NADH + H+ <=> NAD + (S)-Hydroxydecanoyl-CoA  (cytosol)
   Genes: ftn:FTN_1438

5. Enoyl-Coa Hydratase (C10:0) (rxn34730_c), EC 4.2.1.17, 4.2.1.74
   (S)-Hydroxydecanoyl-CoA <=> (2E)-Decenoyl-CoA + H2O  (cytosol)
   Genes: dex:HWD60_13890

6. 3-Hydroxyacyl-Coa Dehydrogenase (C12:0) (rxn34737_c), EC 1.1.1.211, 1.1.1.35
   3-Oxododecanoyl-CoA + NADH + H+ <=> NAD + (S)-3-Hydroxydodecanoyl-CoA  (cytosol)
   Genes: ftn:FTN_1438

7. Enoyl-Coa Hydratase (C12:0) (rxn34731_c), EC 4.2.1.17, 4.2.1.74
   (S)-3-Hydroxydodecanoyl-CoA <=> (2E)-Dodecenoyl-CoA + H2O  (cytosol)
   Genes: dex:HWD60_13890

8. 3-Hydroxyacyl-Coa Dehydrogenase (C14:0) (rxn34738_c), EC 1.1.1.211, 1.1.1.35
   3-Oxotetradecanoyl-CoA + NADH + H+ <=> NAD + (S)-3-Hydroxytetradecanoyl-CoA  (cytosol)
   Genes: ftn:FTN_1438

9. Enoyl-Coa Hydratase (C14:0) (rxn34732_c), EC 4.2.1.17, 4.2.1.74
   (S)-3-Hydroxytetradecanoyl-CoA <=> (2E)-Tetradecenoyl-CoA + H2O  (cytosol)
   Genes: dex:HWD60_13890

10. 3-ketoacyl-CoA thiolase (rxn19982_c), EC 2.3.1.16
   CoA + 3-Oxododecanoyl-CoA <=> Acetyl-CoA + Decanoyl-CoA  (cytosol)
   Genes: ftn:FTN_1439

11. Acetyl-Coa C-Acyltransferase, Putative / 3-Ketoacyl-Coa Thiolase, Putative (rxn19980_c), EC 2.3.1.16, 2.3.1.9
   Acetyl-CoA + Butyryl-CoA <=> CoA + 3-Oxohexanoyl-CoA  (cytosol)
   Genes: ftn:FTN_1439

12. 3-Hydroxyacyl-Coa Dehydrogenase (C6:0) (rxn34734_c), EC 1.1.1.211, 1.1.1.35
   3-Oxohexanoyl-CoA + NADH + H+ <=> NAD + (S)-Hydroxyhexanoyl-CoA  (cytosol)
   Genes: ftn:FTN_1438

13. Enoyl-Coa Hydratase (C6:0) (rxn34728_c), EC 4.2.1.-, 4.2.1.17, 4.2.1.74
   (S)-Hydroxyhexanoyl-CoA <=> (2E)-Hexenoyl-CoA + H2O  (cytosol)
   Genes: dex:HWD60_13890

14. 3-ketoacyl-CoA thiolase (rxn19979_c), EC 2.3.1.155, 2.3.1.16
   CoA + 3-Oxopalmitoyl-CoA <=> Acetyl-CoA + Myristoyl-CoA  (cytosol)
   Genes: ftn:FTN_1439

15. Acetyl-Coa C-Acyltransferase, Putative / 3-Ketoacyl-Coa Thiolase, Putative (rxn19989_c), EC 2.3.1.16
   Acetyl-CoA + Hexanoyl-CoA <=> CoA + 3-Oxooctanoyl-CoA  (cytosol)
   Genes: ftn:FTN_1439

16. 3-Hydroxyacyl-Coa Dehydrogenase (C8:0) (rxn34735_c), EC 1.1.1.211, 1.1.1.35
   3-Oxooctanoyl-CoA + NADH + H+ <=> NAD + (S)-Hydroxyoctanoyl-CoA  (cytosol)
   Genes: ftn:FTN_1438

17. Enoyl-Coa Hydratase (C8:0) (rxn34729_c), EC 4.2.1.17, 4.2.1.74
   (S)-Hydroxyoctanoyl-CoA <=> (2E)-Octenoyl-CoA + H2O  (cytosol)
   Genes: dex:HWD60_13890

18. 3-ketoacyl-CoA thiolase (rxn19986_c), EC 2.3.1.16
   CoA + 3-Oxotetradecanoyl-CoA <=> Acetyl-CoA + Lauroyl-CoA  (cytosol)
   Genes: ftn:FTN_1439

19. 3-ketoacyl-CoA thiolase (rxn19988_c), EC 2.3.1.16
   CoA + 3-Oxodecanoyl-CoA <=> Acetyl-CoA + Octanoyl-CoA  (cytosol)
   Genes: ftn:FTN_1439

Genes: dex:HWD60_13890, ftn:FTN_1438, ftn:FTN_1439